One subsystem of cerevisiaeMod1aAccoa (notblank/Sacaromises-B-and-C), a genome-scale metabolic model of Saccharomyces cerevisiae S288C: 24 reactions and 12 genes.
The model file names no subsystems; reactions are grouped by the subsystem or pathway that their identifiers have in BiGG, VMH, KEGG or MetaCyc, so a group may be only a fragment of its pathway.

1. Myristicoyl CoA desaturase  n C140CoA   n C141CoA, EC 1.14.19.1
   H+ + NADPH + O2 + Tetradecanoyl-CoA (n-C14:0CoA) => 2 H2O + NADP+ + Tetradecenoyl-CoA (n-C14:1CoA)  (cytosol)

2. Oleoyl CoA desaturase  n C181CoA   n C182CoA
   H+ + NADPH + O2 + Octadecenoyl-CoA (n-C18:1CoA) => 2 H2O + NADP+ + Octadecynoyl CoA n C182CoA  (cytosol)

3. Fatty acid  CoA ligase  octadecynoate
   ATP + CoA + Octadecadienoate n C182 <=> AMP + Octadecynoyl CoA n C182CoA + Diphosphate  (cytosol)
   Genes: FAA1 [YOR317W] or FAA4 [YMR246W] or FAA3 [YIL009W]

4. Fatty acid  CoA ligase  decanoate   peroxisomal, EC 6.2.1.3
   ATP + CoA + Decanoate (n-C10:0) <=> AMP + Decanoyl-CoA (n-C10:0CoA) + Diphosphate  (peroxisome/glyoxysome)
   Genes: FAA2 [YER015W]

5. Fatty acid  CoA ligase  dodecanoate   peroxisomal, EC 6.2.1.3
   ATP + CoA + Dodecanoate (n-C12:0) <=> AMP + Dodecanoyl-CoA (n-C12:0CoA) + Diphosphate  (peroxisome/glyoxysome)
   Genes: FAA2 [YER015W]

6. Fatty acid  CoA ligase  tetradecanoate   peroxisomal
   ATP + CoA + Tetradecanoate (n-C14:0) <=> AMP + Diphosphate + Tetradecanoyl-CoA (n-C14:0CoA)  (peroxisome/glyoxysome)
   Genes: FAA2 [YER015W]

7. Fatty acid  CoA ligase  tetradecenoate   peroxisomal, EC 6.2.1.3
   ATP + CoA + Tetradecenoate (n-C14:1) <=> AMP + Diphosphate + Tetradecenoyl-CoA (n-C14:1CoA)  (peroxisome/glyoxysome)
   Genes: FAA2 [YER015W]

8. Fatty acid  CoA ligase  hexadecanoate   peroxisomal, EC 6.2.1.3
   ATP + CoA + Hexadecanoate (n-C16:0) <=> AMP + Palmitoyl-CoA (n-C16:0CoA) + Diphosphate  (peroxisome/glyoxysome)
   Genes: FAA2 [YER015W]

9. Fatty acid  CoA ligase  hexadecenoate   peroxisomal
   ATP + CoA + Hexadecenoate (n-C16:1) <=> AMP + Hexadecenoyl-CoA (n-C16:1CoA) + Diphosphate  (peroxisome/glyoxysome)
   Genes: FAA2 [YER015W]

10. Fatty acid  CoA ligase  n C240   peroxisomal
   ATP + CoA + Tetracosanoate n C240 <=> AMP + Diphosphate + Tetracosanoyl CoA n C240CoA  (peroxisome/glyoxysome)
   Genes: FAT1 [YBR041W]

11. Fatty acid  CoA ligase  n C260   peroxisomal
   ATP + CoA + Hexacosanoate n C260 <=> AMP + Hexacosanoyl CoA n C260CoA + Diphosphate  (peroxisome/glyoxysome)
   Genes: FAT1 [YBR041W]

12. Fatty acid  CoA ligase  octanoate   peroxisomal, EC 6.2.1.3
   ATP + CoA + Octanoate (n-C8:0) <=> AMP + Octanoyl-CoA (n-C8:0CoA) + Diphosphate  (peroxisome/glyoxysome)
   Genes: FAA2 [YER015W]

13. Fatty acid synthase  n C141
   Dodecanoate (n-C12:0) + 4 H+ + Malonyl CoA + 3 NADPH + O2 => CO2 + CoA + 3 H2O + 3 NADP+ + Tetradecenoate (n-C14:1)  (cytosol)
   Genes: ELO1 [YJL196C]

14. Acetyl CoA ACP transacylase, EC 2.3.1.-, 2.3.1.179, 2.3.1.180
   Acyl carrier protein + Acetyl-CoA <=> Acetyl-ACP + CoA  (mitochondria)
   Genes: ACP1 [YKL192C] and CEM1 [YER061C] and HTD2 [YHR067W] and MCT1 [YOR221C] and ETR1 [YBR026C] and OAR1 [YKL055C]

15. Fatty acyl ACP synthase  n C80ACP   mitochondrial  lumped reaction
   Acetyl-ACP + 9 H+ + 3 Malonyl-[acyl-carrier protein] + 6 NADPH => 3 Acyl carrier protein + 3 CO2 + 3 H2O + 6 NADP+ + Octanoyl-ACP (n-C8:0ACP)  (mitochondria)
   Genes: ACP1 [YKL192C] and CEM1 [YER061C] and HTD2 [YHR067W] and MCT1 [YOR221C] and ETR1 [YBR026C] and OAR1 [YKL055C]

16. Fatty acyl ACP synthase  n C100ACP   mitochondrial
   3 H+ + Malonyl-[acyl-carrier protein] + 2 NADPH + Octanoyl-ACP (n-C8:0ACP) => Acyl carrier protein + CO2 + Decanoyl-ACP (n-C10:0ACP) + H2O + 2 NADP+  (mitochondria)
   Genes: ACP1 [YKL192C] and CEM1 [YER061C] and HTD2 [YHR067W] and MCT1 [YOR221C] and ETR1 [YBR026C] and OAR1 [YKL055C]

17. Fatty acyl ACP synthase  n C120ACP   mitochondrial
   Decanoyl-ACP (n-C10:0ACP) + 3 H+ + Malonyl-[acyl-carrier protein] + 2 NADPH => Acyl carrier protein + CO2 + Dodecanoyl-ACP (n-C12:0ACP) + H2O + 2 NADP+  (mitochondria)
   Genes: ACP1 [YKL192C] and CEM1 [YER061C] and HTD2 [YHR067W] and MCT1 [YOR221C] and ETR1 [YBR026C] and OAR1 [YKL055C]

18. Fatty acyl ACP synthase  n C140ACP   mitochondrial
   Dodecanoyl-ACP (n-C12:0ACP) + 3 H+ + Malonyl-[acyl-carrier protein] + 2 NADPH => Acyl carrier protein + CO2 + H2O + Myristoyl-ACP (n-C14:0ACP) + 2 NADP+  (mitochondria)
   Genes: ACP1 [YKL192C] and CEM1 [YER061C] and HTD2 [YHR067W] and MCT1 [YOR221C] and ETR1 [YBR026C] and OAR1 [YKL055C]

19. Fatty acyl ACP synthase  n C160ACP   mitochondrial
   3 H+ + Malonyl-[acyl-carrier protein] + Myristoyl-ACP (n-C14:0ACP) + 2 NADPH => Acyl carrier protein + CO2 + H2O + 2 NADP+ + Palmitoyl-ACP (n-C16:0ACP)  (mitochondria)
   Genes: ACP1 [YKL192C] and CEM1 [YER061C] and HTD2 [YHR067W] and MCT1 [YOR221C] and ETR1 [YBR026C] and OAR1 [YKL055C]

20. Fatty acyl ACP synthase  n C180ACP   mitochondrial
   3 H+ + Malonyl-[acyl-carrier protein] + 2 NADPH + Palmitoyl-ACP (n-C16:0ACP) => Acyl carrier protein + CO2 + H2O + 2 NADP+ + Octadecanoyl-ACP (n-C18:0ACP)  (mitochondria)
   Genes: ACP1 [YKL192C] and CEM1 [YER061C] and HTD2 [YHR067W] and MCT1 [YOR221C] and ETR1 [YBR026C] and OAR1 [YKL055C]

21. Fatty acyl ACP synthase  n C181ACP   mitochondrial
   4 H+ + Malonyl-[acyl-carrier protein] + 3 NADPH + O2 + Palmitoyl-ACP (n-C16:0ACP) => Acyl carrier protein + CO2 + 3 H2O + 3 NADP+ + Cis-octadec-11-enoyl-[acyl-carrier protein] (n-C18:1)  (mitochondria)
   Genes: ACP1 [YKL192C] and CEM1 [YER061C] and HTD2 [YHR067W] and MCT1 [YOR221C] and ETR1 [YBR026C] and OAR1 [YKL055C]

22. Fatty acyl ACP synthase  n C182ACP   mitochondrial
   5 H+ + Malonyl-[acyl-carrier protein] + 4 NADPH + 2 O2 + Palmitoyl-ACP (n-C16:0ACP) => Acyl carrier protein + CO2 + 5 H2O + 4 NADP+ + Octadecynoyl ACP n C182ACP  (mitochondria)
   Genes: ACP1 [YKL192C] and CEM1 [YER061C] and HTD2 [YHR067W] and MCT1 [YOR221C] and ETR1 [YBR026C] and OAR1 [YKL055C]

23. Fatty acyl ACP synthase  n C161ACP   mitochondrial
   4 H+ + Malonyl-[acyl-carrier protein] + Myristoyl-ACP (n-C14:0ACP) + 3 NADPH + O2 => Acyl carrier protein + CO2 + 3 H2O + Cis-hexadec-9-enoyl-[acyl-carrier protein] (n-C16:1) + 3 NADP+  (mitochondria)
   Genes: ACP1 [YKL192C] and CEM1 [YER061C] and HTD2 [YHR067W] and MCT1 [YOR221C] and ETR1 [YBR026C] and OAR1 [YKL055C]

24. Fatty acyl ACP synthase  n C141ACP   mitochondrial
   Dodecanoyl-ACP (n-C12:0ACP) + 4 H+ + Malonyl-[acyl-carrier protein] + 3 NADPH + O2 => Acyl carrier protein + CO2 + 3 H2O + 3 NADP+ + Cis-tetradec-7-enoyl-[acyl-carrier protein] (n-C14:1)  (mitochondria)
   Genes: ACP1 [YKL192C] and CEM1 [YER061C] and HTD2 [YHR067W] and MCT1 [YOR221C] and ETR1 [YBR026C] and OAR1 [YKL055C]

Subsystem: Fatty acid biosynthesis